Organism: Mus musculus
Category: Metabolite Pathway / Metabolic

Description:
A triglyceride (TG, triacylglycerol, TAG, or triacylglyceride) is an ester derived from glycerol and three fatty acids. Triglycerides are the main constituents of body fat in humans and other animals, as well as vegetable fat. They are also present in the blood to enable the bidirectional transference of adipose fat and blood glucose from the liver, and are a major component of human skin oils. (Wikipedia) De novo biosynthesis of triglycerides is also known as the phosphatidic acid pathway, and it is mainly associated with the liver and adipose tissue. All membrane-localized enzymes are coloured dark green in the image. First, dihydroxyacetone phosphate (or glycerone phosphate) from glycolysis is used by the cytosolic enzyme glycerol-3-phosphate dehydrogenase [NAD(+)] to synthesize sn-glycerol 3-phosphate. Second, the mitochondrial outer membrane enzyme glycerol-3-phosphate acyltransferase esterifies an acyl-group to the sn-1 position of sn-glycerol 3-phosphate to form 1-acyl-sn-glycerol 3-phosphate (lysophosphatidic acid or LPA). The next three steps are localized to the endoplasmic reticulum membrane. The enzyme 1-acyl-sn-glycerol-3-phosphate acyltransferase converts LPA into phosphatidic acid (1,2-diacyl-sn-glycerol 3-phosphate) by esterifying an acyl-group to the sn-2 position of the glycerol backbone. Next, magnesium-dependent phosphatidate phosphatase catalyzes the conversion of phosphatidic acid into diacylglycerol. Last, the enzyme diacylglycerol O-acyltransferase synthesizes triacylglycerol from diacylglycerol and a fatty acyl-CoA.

Reactions among these elements:
1. Dihydroxyacetone phosphate + NADH => Glycerol 3-phosphate + NAD; enzyme: Glycerol-3-phosphate dehydrogenase [NAD(+)], cytoplasmic (Gpd1)
2. Erucoyl-CoA + Glycerol 3-phosphate => Coenzyme A + LysoPA(22:1(13Z)/0:0); enzyme: Glycerol-3-phosphate acyltransferase (Gpam)
3. LysoPA(22:1(13Z)/0:0) + Docosahexaenoyl-CoA => Coenzyme A + PA(22:1(13Z)/22:6(4Z,7Z,10Z,13Z,16Z,19Z)); enzyme: 1-Acyl-sn-glycerol-3-phosphate acyltransferase (Agpat2)
4. PA(22:1(13Z)/22:6(4Z,7Z,10Z,13Z,16Z,19Z)) + Water => DG(22:1(13Z)/22:6(4Z,7Z,10Z,13Z,16Z,19Z)/0:0) + Phosphate; enzyme: Phosphatidate phosphatase (Lpin1)
5. DG(22:1(13Z)/22:6(4Z,7Z,10Z,13Z,16Z,19Z)/0:0) + Docosadienoyl-CoA => TG(22:1(13Z)/22:6(4Z,7Z,10Z,13Z,16Z,19Z)/22:2(13Z,16Z)) + Coenzyme A; enzyme: Diacylglycerol O-acyltransferase

Proteins:
Glycerol-3-phosphate dehydrogenase [NAD(+)], cytoplasmic (Gpd1, P13707); Glycerol-3-phosphate dehydrogenase [NAD(+)], cytoplasmic (Gpd1, Q5DTS5); Glycerol-3-phosphate acyltransferase; 1-acyl-sn-glycerol-3-phosphate acyltransferase

Genes in the diagram:
Gpam, Agpat1, Lpin1, Dgat1

Metabolites:
Coenzyme A; DG(22:1(13Z)/22:6(4Z,7Z,10Z,13Z,16Z,19Z)/0:0); Dihydroxyacetone phosphate; Docosadienoyl-CoA; Docosahexaenoyl-CoA; Erucoyl-CoA; Glycerol 3-phosphate; Hydrogen Ion; LysoPA(22:1(13Z)/0:0); NAD; NADH; PA(22:1(13Z)/22:6(4Z,7Z,10Z,13Z,16Z,19Z)); Phosphate; TG(22:1(13Z)/22:6(4Z,7Z,10Z,13Z,16Z,19Z)/22:2(13Z,16Z)); Water

References:
PMID 3027100, PMID 3755721, PMID 3015943, PMID 1721057, PMID 16682971, PMID 16141072, PMID 9299423, PMID 14656967, PMID 15367102, PMID 11792863, PMID 11138012, PMID 9789033

Pathway: De Novo Triacylglycerol Biosynthesis TG(22:1(13Z)/22:6(4Z,7Z,10Z,13Z,16Z,19Z)/22:2(13Z,16Z)) (SMP0137103)